One subsystem of iCTH669 (Wheaties91/ctherm_tsacch_coculture), a genome-scale metabolic model of an organism or community that the file does not name: 3 reactions and 2 genes.
The model file names no subsystems; reactions are grouped by the subsystem or pathway that their identifiers have in BiGG, VMH, KEGG or MetaCyc, so a group may be only a fragment of its pathway.

- 2 H plus e [extracellular space] + 2 Phosphate_c [cytosol] => H2O_c [cytosol] + H plus c [cytosol] + PPi_c [cytosol]. Inorganic diphosphatase, proton transporting (EC 3.6.1.1), encoded by GenBank_Inorganic_diphosphatase_Clo1313_0823.
- L Malate c + NADP_c => CO2_c + NADPH_c + Pyruvate_c in the cytosol. Malic enzyme (NADP) (EC 1.1.1.38, 1.1.1.39), encoded by GenBank_malic_protein_NAD__binding_protein_Clo1313_1879.
- L Malate c + NAD_c => CO2_c + NADH_c + Pyruvate_c in the cytosol. Malic enzyme (NAD) (EC 1.1.1.38, 1.1.1.39), encoded by GenBank_malic_protein_NAD__binding_protein_Clo1313_1879.

Genes: GenBank_Inorganic_diphosphatase_Clo1313_0823, GenBank_malic_protein_NAD__binding_protein_Clo1313_1879

Subsystem: Anaplerotic Reactions